A KEGG organism pathway
Organism: Actinobacillus equuli subsp. equuli (Prokaryotes > Bacteria > other Gammaproteobacteria > Actinobacillus) (part 7 of 7)
Derived from the reference map by orthology, which does not show that the pathway is active here.

Further reactions:
* 1,2-Diacyl-sn-glycerol <=> Phosphatidate. ATP + 1,2-Diacyl-sn-glycerol <=> ADP + Phosphatidate (R02240, EC 2.7.1.107). Catalysed by diacylglycerol kinase (ATP): ACEE_03195.
* N-Acetyl-D-glucosamine 6-phosphate <=> D-Glucosamine 6-phosphate. N-Acetyl-D-glucosamine 6-phosphate + H2O <=> D-Glucosamine 6-phosphate + Acetate (R02059, EC 3.5.1.25). Catalysed by N-acetylglucosamine-6-phosphate deacetylase: nagA (ACEE_09265).
* N-Acetyl-D-glucosamine 6-phosphate <=> N-Acetyl-D-mannosamine 6-phosphate (R02087, EC 5.1.3.9). Catalysed by N-acylglucosamine-6-phosphate 2-epimerase: ACEE_09285.
* N-Acetyl-D-glucosamine 6-phosphate <=> N-Acetylmuramic acid 6-phosphate. (R)-Lactate + N-Acetyl-D-glucosamine 6-phosphate <=> N-Acetylmuramic acid 6-phosphate + H2O (R08555, EC 4.2.1.126). Catalysed by N-acetylmuramic acid 6-phosphate etherase: ACEE_10480.
* Lactosylceramide <=> Globotriaosylceramide. H2O + Globotriaosylceramide <=> D-Galactose + Lactosylceramide (R05961, EC 3.2.1.22). Catalysed by alpha-galactosidase: ACEE_05890.
* Globotriaosylceramide <=> Globoside. H2O + Globoside <=> N-Acetyl-D-galactosamine + Globotriaosylceramide (R05963, EC 3.2.1.52). Catalysed by hexosaminidase: ACEE_06000.
* GM3 <=> GM2. GM2 + H2O <=> GM3 + N-Acetyl-D-galactosamine (R06004, EC 3.2.1.52). Catalysed by hexosaminidase: ACEE_06000.
* CDP-diacylglycerol <=> Phosphatidylglycerophosphate. CDP-diacylglycerol + sn-Glycerol 3-phosphate <=> CMP + Phosphatidylglycerophosphate (R01801, EC 2.7.8.5). Catalysed by CDP-diacylglycerol---glycerol-3-phosphate 3-phosphatidyltransferase: ACEE_01310.
* Phosphatidylglycerophosphate <=> Phosphatidylglycerol. Phosphatidylglycerophosphate + H2O <=> Phosphatidylglycerol + Orthophosphate (R02029, EC 3.1.3.27). Catalysed by phosphatidylglycerophosphatase A: ACEE_06275; phosphatidylglycerophosphatase B: ACEE_02440.
* D-Glucose 6-phosphate <=> D-Fructose 6-phosphate (R00771, EC 5.3.1.9). Catalysed by glucose-6-phosphate isomerase: ACEE_06340.
* Lactosylceramide <=> Glucosylceramide. Lactosylceramide + H2O <=> Glucosylceramide + D-Galactose (R03355, EC 3.2.1.23). Catalysed by beta-galactosidase: ACEE_01590.
* Lactosylceramide sulfate <=> Gangliotriaosylceramide-II3 sulfate. Gangliotriaosylceramide-II3 sulfate + H2O <=> Lactosylceramide sulfate + N-Acetyl-D-galactosamine (R12963, EC 3.2.1.52). Catalysed by hexosaminidase: ACEE_06000.
* Cys-Gly <=> Glycine + L-Cysteine. Cys-Gly + H2O <=> L-Cysteine + Glycine (R00899, EC 3.4.11.1, 3.4.11.2, 3.4.11.23, 3.4.13.-). Catalysed by leucyl aminopeptidase: ACEE_06025; aminopeptidase N: pepN (ACEE_07570); dipeptidase D: ACEE_01205; PepB aminopeptidase: ACEE_05355.
* Glutathione <=> R-S-Glutathione. RX + Glutathione <=> Halide + R-S-Glutathione (R03522, EC 2.5.1.18). Catalysed by glutathione S-transferase: ACEE_08180, ACEE_09445, ACEE_10355.
* R-S-Cysteinylglycine <=> S-Substituted L-cysteine. R-S-Cysteinylglycine + H2O <=> S-Substituted L-cysteine + Glycine (R04951, EC 3.4.11.1, 3.4.11.2, 3.4.11.23, 3.4.13.-). Catalysed by leucyl aminopeptidase: ACEE_06025; aminopeptidase N: pepN; dipeptidase D: ACEE_01205; PepB aminopeptidase: ACEE_05355.
* Glutathione disulfide <=> Glutathione. 2 Glutathione + NADP+ <=> Glutathione disulfide + NADPH + H+ (R00115, EC 1.8.1.7). Catalysed by glutathione reductase (NADPH): ACEE_00480.
* Glutathione disulfide <=> Glutathione. 2 Glutathione + ROOH <=> Glutathione disulfide + H2O + ROH (R12578, EC 1.11.1.27). Catalysed by glutathione-dependent peroxiredoxin: ACEE_11030.
* L-Asparagine <=> L-Aspartate. ATP + L-Aspartate + Ammonia <=> AMP + Diphosphate + L-Asparagine (R00483, EC 6.3.1.1). Catalysed by aspartate--ammonia ligase: ACEE_08655.
* L-Asparagine <=> L-Aspartate. L-Asparagine + H2O <=> L-Aspartate + Ammonia (R00485, EC 3.5.1.1). Catalysed by L-asparaginase: ACEE_03730, ACEE_06665.
* ITP <=> IMP. ITP + H2O <=> IMP + Diphosphate (R00720, EC 3.6.1.66). Catalysed by XTP/dITP diphosphohydrolase: ACEE_02725; nucleoside triphosphate diphosphatase: ACEE_03990.
* ITP <=> IDP. ATP + IDP <=> ADP + ITP (R00722, EC 2.7.4.6). Catalysed by nucleoside-diphosphate kinase: ACEE_02250.
* Ethanol <=> Acetaldehyde. Ethanol + NADP+ <=> Acetaldehyde + NADPH + H+ (R00746, EC 1.1.1.2). Catalysed by alcohol dehydrogenase (NADP+): ACEE_10105.
* Ethanol <=> Acetaldehyde. Ethanol + NAD+ <=> Acetaldehyde + NADH + H+ (R00754, EC 1.1.1.1). Catalysed by S-(hydroxymethyl)glutathione dehydrogenase / alcohol dehydrogenase: ACEE_11055; acetaldehyde dehydrogenase / alcohol dehydrogenase: ACEE_01480.
* D-Ribose <=> D-Ribose 5-phosphate. ATP + D-Ribose <=> ADP + D-Ribose 5-phosphate (R01051, EC 2.7.1.15). Catalysed by ribokinase: ACEE_09740.
* ADP-ribose <=> D-Ribose 5-phosphate. ADP-ribose + H2O <=> AMP + D-Ribose 5-phosphate (R01054, EC 3.6.1.13, 3.6.1.-). Catalysed by ADP-ribose diphosphatase: nudF (ACEE_07840); ADP compounds hydrolase: ACEE_00060.
* Butanal <=> Butanoyl-CoA. Butanal + CoA + NAD+ <=> Butanoyl-CoA + NADH + H+ (R01172, EC 1.2.1.10). Catalysed by acetaldehyde dehydrogenase / alcohol dehydrogenase: ACEE_01480.
* Acyl-[acyl-carrier protein] <=> trans-2,3-Dehydroacyl-[acyl-carrier protein]. Acyl-[acyl-carrier protein] + NADP+ <=> trans-2,3-Dehydroacyl-[acyl-carrier protein] + NADPH + H+ (R01404, EC 1.3.1.10). Catalysed by enoyl-[acyl-carrier protein] reductase I: ACEE_03270.
* 1,4-beta-D-Xylan <=> D-Xylose. D-Xylose + 1,4-beta-D-Xylan <=> 1,4-beta-D-Xylan + H2O (R01433, EC 3.2.1.37). Catalysed by xylan 1,4-beta-xylosidase: ACEE_08575.
* D-Xylose <=> D-Xylulose (R01432, EC 5.3.1.5). Catalysed by xylose isomerase: ACEE_08550.
* Deoxycytidine <=> dCMP. dCMP + H2O <=> Deoxycytidine + Orthophosphate (R01664, EC 3.1.3.5, 3.1.3.-). Catalysed by 5'/3'-nucleotidase: surE; pyrimidine 5'-nucleotidase: ACEE_06680; 5'-nucleotidase / UDP-sugar diphosphatase: ushA.
* Butanoic acid <=> Butanoyl-CoA. Butanoyl-CoA + Acetate <=> Butanoic acid + Acetyl-CoA (R01179, EC 2.8.3.8). Catalysed by acetate CoA/acetoacetate CoA-transferase alpha subunit: ACEE_08285; acetate CoA/acetoacetate CoA-transferase beta subunit: ACEE_08280.
* Pyridoxal <=> Pyridoxamine. Pyridoxamine + H2O + Oxygen <=> Pyridoxal + Ammonia + Hydrogen peroxide (R01710, EC 1.4.3.5). Catalysed by pyridoxamine 5'-phosphate oxidase: ACEE_11355.
* Pyridoxal <=> Pyridoxine. Pyridoxine + Oxygen <=> Pyridoxal + Hydrogen peroxide (R01711, EC 1.4.3.5). Catalysed by pyridoxamine 5'-phosphate oxidase: ACEE_11355.
* (R)-S-Lactoylglutathione <=> (R)-Lactate. (R)-S-Lactoylglutathione + H2O <=> Glutathione + (R)-Lactate (R01736, EC 3.1.2.6). Catalysed by hydroxyacylglutathione hydrolase: ACEE_02430, ACEE_06725.
* O-Acetyl-L-homoserine <=> L-Homoserine. Acetyl-CoA + L-Homoserine <=> CoA + O-Acetyl-L-homoserine (R01776, EC 2.3.1.31). Catalysed by homoserine O-acetyltransferase/O-succinyltransferase: ACEE_05055.
* O-Acetyl-L-homoserine <=> L-Homocysteine. O-Acetyl-L-homoserine + Thiosulfate + Thioredoxin + H+ <=> L-Homocysteine + Sulfite + Thioredoxin disulfide + Acetate (R02026). Catalysed by cystathionine gamma-synthase: ACEE_03615.
* Imidazole-4-acetaldehyde <=> Imidazole-4-acetate. Imidazole-4-acetaldehyde + NAD+ + H2O <=> Imidazole-4-acetate + NADH + H+ (R04065, EC 1.2.1.3). Catalysed by aldehyde dehydrogenase (NAD+): ACEE_08070.
* Mannitol <=> D-Mannitol 1-phosphate. D-Mannitol 1-phosphate + H2O <=> Mannitol + Orthophosphate (R02167, EC 3.1.3.22). Catalysed by mannitol-1-/sugar-/sorbitol-6-/2-deoxyglucose-6-phosphatase: ACEE_00625.
* D-Mannitol 1-phosphate <=> D-Fructose 6-phosphate. D-Mannitol 1-phosphate + NAD+ <=> D-Fructose 6-phosphate + NADH + H+ (R00758, EC 1.1.1.17). Catalysed by mannitol-1-phosphate 5-dehydrogenase: ACEE_09520.
* Nicotinamide-beta-riboside <=> Nicotinamide. Nicotinamide-beta-riboside + Orthophosphate <=> Nicotinamide + alpha-D-Ribose 1-phosphate (R02294, EC 2.4.2.1). Catalysed by purine-nucleoside phosphorylase: deoD.
* Nicotinamide-beta-riboside <=> Nicotinamide D-ribonucleotide. Nicotinamide D-ribonucleotide + H2O <=> Nicotinamide-beta-riboside + Orthophosphate (R02323, EC 3.1.3.5). Catalysed by 5'/3'-nucleotidase: surE; 5'-nucleotidase / UDP-sugar diphosphatase: ushA.
* Nicotinamide D-ribonucleotide <=> NAD+. NAD+ + H2O <=> AMP + Nicotinamide D-ribonucleotide (R00103, EC 3.6.1.22, 3.6.1.9). Catalysed by NAD+ diphosphatase: ACEE_07015; nucleoside triphosphate diphosphatase: ACEE_03990.
* Nicotinamide D-ribonucleotide <=> NAD+. ATP + Nicotinamide D-ribonucleotide <=> Diphosphate + NAD+ (R00137, EC 2.7.7.1). Catalysed by HTH-type transcriptional regulator, transcriptional repressor of NAD biosynthesis genes: ACEE_07245.
* Nicotinamide D-ribonucleotide <=> Nicotinamide. Nicotinamide D-ribonucleotide + Diphosphate <=> Nicotinamide + 5-Phospho-alpha-D-ribose 1-diphosphate (R01271, EC 2.4.2.12). Catalysed by nicotinamide phosphoribosyltransferase: ACEE_03910.
* Nicotinamide-beta-riboside <=> Nicotinamide D-ribonucleotide. ATP + Nicotinamide-beta-riboside <=> ADP + Nicotinamide D-ribonucleotide (R02324, EC 2.7.1.22). Catalysed by HTH-type transcriptional regulator, transcriptional repressor of NAD biosynthesis genes: ACEE_07245.
* Deoxycytidine <=> Deoxyuridine. Deoxycytidine + H2O <=> Deoxyuridine + Ammonia (R02485, EC 3.5.4.5). Catalysed by cytidine deaminase: ACEE_07585.
* Deoxyuridine <=> dUMP. ATP + Deoxyuridine <=> ADP + dUMP (R02099, EC 2.7.1.21). Catalysed by thymidine kinase: ACEE_04025.
* Deoxyuridine <=> dUMP. dUMP + H2O <=> Deoxyuridine + Orthophosphate (R02102, EC 3.1.3.5, 3.1.3.-). Catalysed by 5'/3'-nucleotidase: surE; pyrimidine 5'-nucleotidase: ACEE_06680; 5'-nucleotidase / UDP-sugar diphosphatase: ushA.
* Deoxyuridine <=> Uracil. Deoxyuridine + Orthophosphate <=> Uracil + 2-Deoxy-D-ribose 1-phosphate (R02484, EC 2.4.2.3, 2.4.2.1). Catalysed by uridine phosphorylase: ACEE_08645; purine-nucleoside phosphorylase: deoD.
* (R)-S-Lactoylglutathione <=> Methylglyoxal. (R)-S-Lactoylglutathione <=> Glutathione + Methylglyoxal (R02530, EC 4.4.1.5). Catalysed by lactoylglutathione lyase: ACEE_00885.
* Mannitol <=> D-Mannitol 1-phosphate. Protein N(pi)-phospho-L-histidine + Mannitol <=> Protein histidine + D-Mannitol 1-phosphate (R02704, EC 2.7.1.197). Catalysed by mannitol PTS system EIICBA or EIICB component: ACEE_09525.
* beta-D-Fructose 6-phosphate <=> alpha-D-Glucose 6-phosphate. alpha-D-Glucose 6-phosphate <=> beta-D-Fructose 6-phosphate (R02740, EC 5.3.1.9). Catalysed by glucose-6-phosphate isomerase: ACEE_06340.
* 2-Deoxy-D-ribose 5-phosphate <=> D-Glyceraldehyde 3-phosphate. 2-Deoxy-D-ribose 5-phosphate <=> D-Glyceraldehyde 3-phosphate + Acetaldehyde (R01066, EC 4.1.2.4). Catalysed by deoxyribose-phosphate aldolase: ACEE_01105.
* 2-Deoxy-D-ribose 5-phosphate <=> Deoxyribose. 2-Deoxy-D-ribose 5-phosphate + ADP <=> Deoxyribose + ATP (R02750, EC 2.7.1.15). Catalysed by ribokinase: ACEE_09740.
* 3-Oxoacyl-[acyl-carrier protein] <=> (3R)-3-Hydroxyacyl-[acyl-carrier protein]. (3R)-3-Hydroxyacyl-[acyl-carrier protein] + NADP+ <=> 3-Oxoacyl-[acyl-carrier protein] + NADPH + H+ (R02767, EC 1.1.1.100). Catalysed by 3-oxoacyl-[acyl-carrier protein] reductase: fabG.
* (3R)-3-Hydroxyacyl-[acyl-carrier protein] <=> trans-2,3-Dehydroacyl-[acyl-carrier protein]. (3R)-3-Hydroxyacyl-[acyl-carrier protein] <=> trans-2,3-Dehydroacyl-[acyl-carrier protein] + H2O (R10208, EC 4.2.1.59). Catalysed by 3-hydroxyacyl-[acyl-carrier protein] dehydratase / trans-2-decenoyl-[acyl-carrier protein] isomerase: ACEE_08500; 3-hydroxyacyl-[acyl-carrier-protein] dehydratase: ACEE_02395.
* UDP-N-acetylmuramoyl-L-alanine <=> UDP-N-acetylmuramoyl-L-alanyl-D-glutamate. ATP + UDP-N-acetylmuramoyl-L-alanine + D-Glutamate <=> ADP + Orthophosphate + UDP-N-acetylmuramoyl-L-alanyl-D-glutamate (R02783, EC 6.3.2.9). Catalysed by UDP-N-acetylmuramoylalanine--D-glutamate ligase: murD (ACEE_07400).
* UDP-N-acetylmuramoyl-L-alanyl-gamma-D-glutamyl-L-lysine <=> UDPMurNAc(oyl-L-Ala-D-gamma-Glu-L-Lys-D-Ala-D-Ala). ATP + UDP-N-acetylmuramoyl-L-alanyl-gamma-D-glutamyl-L-lysine + D-Alanyl-D-alanine <=> ADP + Orthophosphate + UDPMurNAc(oyl-L-Ala-D-gamma-Glu-L-Lys-D-Ala-D-Ala) (R04573, EC 6.3.2.10). Catalysed by UDP-N-acetylmuramoyl-tripeptide--D-alanyl-D-alanine ligase: murF.
* UDPMurNAc(oyl-L-Ala-D-gamma-Glu-L-Lys-D-Ala-D-Ala) <=> MurAc(oyl-L-Ala-D-gamma-Glu-L-Lys-D-Ala-D-Ala)-diphospho-undecaprenol. UDPMurNAc(oyl-L-Ala-D-gamma-Glu-L-Lys-D-Ala-D-Ala) + di-trans,poly-cis-Undecaprenyl phosphate <=> UMP + MurAc(oyl-L-Ala-D-gamma-Glu-L-Lys-D-Ala-D-Ala)-diphospho-undecaprenol (R05629, EC 2.7.8.13). Catalysed by phospho-N-acetylmuramoyl-pentapeptide-transferase: mraY.
* MurAc(oyl-L-Ala-D-gamma-Glu-L-Lys-D-Ala-D-Ala)-diphospho-undecaprenol <=> Undecaprenyl-diphospho-N-acetylmuramoyl-(N-acetylglucosamine)-L-alanyl-gamma-D-glutamyl-L-lysyl-D-alanyl-D-alanine. MurAc(oyl-L-Ala-D-gamma-Glu-L-Lys-D-Ala-D-Ala)-diphospho-undecaprenol + UDP-N-acetyl-alpha-D-glucosamine <=> Undecaprenyl-diphospho-N-acetylmuramoyl-(N-acetylglucosamine)-L-alanyl-gamma-D-glutamyl-L-lysyl-D-alanyl-D-alanine + UDP (R05662, EC 2.4.1.227). Catalysed by UDP-N-acetylglucosamine--N-acetylmuramyl-(pentapeptide) pyrophosphoryl-undecaprenol N-acetylglucosamine transferase: murG.
* XTP <=> Xanthosine 5'-phosphate. XTP + H2O <=> Xanthosine 5'-phosphate + Diphosphate (R02720, EC 3.6.1.66). Catalysed by XTP/dITP diphosphohydrolase: ACEE_02725.
* Pantetheine <=> Pantetheine 4'-phosphate. ATP + Pantetheine <=> ADP + Pantetheine 4'-phosphate (R02971, EC 2.7.1.33). Catalysed by type I pantothenate kinase: ACEE_10200.
* UDP-N-acetylmuramoyl-L-alanine <=> UDP-N-acetylmuramate. ATP + UDP-N-acetylmuramate + L-Alanine <=> ADP + Orthophosphate + UDP-N-acetylmuramoyl-L-alanine (R03193, EC 6.3.2.8). Catalysed by UDP-N-acetylmuramate--alanine ligase: murC (ACEE_07385).
* O-Acetyl-L-homoserine <=> L-Cystathionine. O-Acetyl-L-homoserine + L-Cysteine <=> L-Cystathionine + Acetate (R03217, EC 2.5.1.48). Catalysed by cystathionine gamma-synthase: ACEE_03615.
* 4-Trimethylammoniobutanal <=> 4-Trimethylammoniobutanoate. 4-Trimethylammoniobutanal + NAD+ + H2O <=> 4-Trimethylammoniobutanoate + NADH + H+ (R03283, EC 1.2.1.3). Catalysed by aldehyde dehydrogenase (NAD+): ACEE_08070.
* 3-Hydroxyphenylacetate <=> 3,4-Dihydroxyphenylacetate. 3-Hydroxyphenylacetate + Oxygen + NADH + H+ <=> 3,4-Dihydroxyphenylacetate + NAD+ + H2O (R03299, EC 1.14.14.9). Catalysed by flavin reductase (NADH): hpaC.
* 2',3'-Cyclic AMP <=> 3'-AMP. 2',3'-Cyclic AMP + H2O <=> 3'-AMP (R03537, EC 3.1.4.16). Catalysed by 2',3'-cyclic-nucleotide 2'-phosphodiesterase / 3'-nucleotidase: cpdB (ACEE_03915), ACEE_09320.
* 3'-AMP <=> Adenosine. 3'-AMP + H2O <=> Adenosine + Orthophosphate (R01562, EC 3.1.3.6). Catalysed by 2',3'-cyclic-nucleotide 2'-phosphodiesterase / 3'-nucleotidase: cpdB, ACEE_09320; 5'/3'-nucleotidase: surE.
* 2',3'-Cyclic UMP <=> 3'-UMP. 2',3'-Cyclic UMP + H2O <=> 3'-UMP (R03538, EC 3.1.4.16). Catalysed by 2',3'-cyclic-nucleotide 2'-phosphodiesterase / 3'-nucleotidase: cpdB, ACEE_09320.
* 3'-UMP <=> Uridine. 3'-UMP + H2O <=> Uridine + Orthophosphate (R01877, EC 3.1.3.6). Catalysed by 2',3'-cyclic-nucleotide 2'-phosphodiesterase / 3'-nucleotidase: cpdB, ACEE_09320; 5'/3'-nucleotidase: surE.
* Carbamate <=> Carbamoyl phosphate. ATP + Carbamate <=> ADP + Carbamoyl phosphate (R01395, EC 2.7.2.2). Catalysed by carbamate kinase: ACEE_07460.
* Hydrogen selenide <=> Selenophosphoric acid. ATP + Hydrogen selenide + H2O <=> AMP + Selenophosphoric acid + Orthophosphate (R03595, EC 2.7.9.3). Catalysed by selenide, water dikinase: ACEE_05660.
* Selenophosphoric acid <=> L-Selenocysteinyl-tRNA(Sec). L-Seryl-tRNA(Sec) + Selenophosphoric acid <=> L-Selenocysteinyl-tRNA(Sec) + Orthophosphate (R08219, EC 2.9.1.1). Catalysed by L-seryl-tRNA(Ser) seleniumtransferase: ACEE_09075.
* Glutaminyl-tRNA <=> L-Glutamine. ATP + L-Glutamine + tRNA(Gln) <=> AMP + Diphosphate + Glutaminyl-tRNA (R03652, EC 6.1.1.18). Catalysed by glutaminyl-tRNA synthetase: ACEE_03650.
* Phylloquinone <=> Phylloquinol. Phylloquinone + NADH + H+ <=> Phylloquinol + NAD+ (R03816, EC 1.6.5.2). Catalysed by NAD(P)H dehydrogenase (quinone): ACEE_10535.
* 2',3'-Cyclic CMP <=> 3'-CMP. 2',3'-Cyclic CMP + H2O <=> 3'-CMP (R03929, EC 3.1.4.16). Catalysed by 2',3'-cyclic-nucleotide 2'-phosphodiesterase / 3'-nucleotidase: cpdB, ACEE_09320.
* 3'-CMP <=> Cytidine. 3'-CMP + H2O <=> Cytidine + Orthophosphate (R02370, EC 3.1.3.6). Catalysed by 2',3'-cyclic-nucleotide 2'-phosphodiesterase / 3'-nucleotidase: cpdB, ACEE_09320; 5'/3'-nucleotidase: surE.
* 3-Hydroxyisovaleryl-CoA <=> 3-Methylcrotonyl-CoA. 3-Hydroxyisovaleryl-CoA <=> 3-Methylcrotonyl-CoA + H2O (R04137, EC 4.2.1.17). Catalysed by 3-hydroxyacyl-CoA dehydrogenase / enoyl-CoA hydratase / 3-hydroxybutyryl-CoA epimerase: ACEE_05555.
* Globoside <=> alpha-D-Galactosyl-(1->4)-beta-D-galactosyl-(1->4)-beta-D-glucosyl-(1<->1)-ceramide. alpha-D-Galactosyl-(1->4)-beta-D-galactosyl-(1->4)-beta-D-glucosyl-(1<->1)-ceramide + N-Acetyl-D-galactosamine <=> Globoside + H2O (R04184, EC 3.2.1.52). Catalysed by hexosaminidase: ACEE_06000.
* alpha-D-Galactosyl-(1->4)-beta-D-galactosyl-(1->4)-beta-D-glucosyl-(1<->1)-ceramide <=> Lactosylceramide. alpha-D-Galactosyl-(1->4)-beta-D-galactosyl-(1->4)-beta-D-glucosyl-(1<->1)-ceramide + H2O <=> D-Galactose + Lactosylceramide (R03618, EC 3.2.1.22). Catalysed by alpha-galactosidase: ACEE_05890.
* (2S,3S)-3-Hydroxy-2-methylbutanoyl-CoA <=> 2-Methylacetoacetyl-CoA. (2S,3S)-3-Hydroxy-2-methylbutanoyl-CoA + NAD+ <=> 2-Methylacetoacetyl-CoA + NADH + H+ (R04203, EC 1.1.1.35). Catalysed by 3-hydroxyacyl-CoA dehydrogenase / enoyl-CoA hydratase / 3-hydroxybutyryl-CoA epimerase: ACEE_05555.
* (2S,3S)-3-Hydroxy-2-methylbutanoyl-CoA <=> 2-Methylbut-2-enoyl-CoA. (2S,3S)-3-Hydroxy-2-methylbutanoyl-CoA <=> 2-Methylbut-2-enoyl-CoA + H2O (R04204, EC 4.2.1.17). Catalysed by 3-hydroxyacyl-CoA dehydrogenase / enoyl-CoA hydratase / 3-hydroxybutyryl-CoA epimerase: ACEE_05555.
* N-Acetyl-D-galactosaminyl-(N-acetylneuraminyl)-D-galactosyl-D-glucosylceramide <=> GM3. N-Acetyl-D-galactosaminyl-(N-acetylneuraminyl)-D-galactosyl-D-glucosylceramide + H2O <=> GM3 + N-Acetyl-D-galactosamine (R04586, EC 3.2.1.52). Catalysed by hexosaminidase: ACEE_06000.
* 5-Hydroxyindoleacetaldehyde <=> 5-Hydroxyindoleacetate. 5-Hydroxyindoleacetaldehyde + NAD+ + H2O <=> 5-Hydroxyindoleacetate + H+ + NADH (R04903, EC 1.2.1.3). Catalysed by aldehyde dehydrogenase (NAD+): ACEE_08070.
* L-Selenocysteine <=> L-Selenocystathionine. O-Phosphorylhomoserine + L-Selenocysteine <=> L-Selenocystathionine + Orthophosphate (R04944, EC 2.5.1.48). Catalysed by cystathionine gamma-synthase: ACEE_03615.
* L-Selenocystathionine <=> Selenohomocysteine. L-Selenocystathionine + H2O <=> Selenohomocysteine + Ammonia + Pyruvate (R04941, EC 4.4.1.13). Catalysed by cysteine-S-conjugate beta-lyase: ACEE_01785.
* Selenohomocysteine <=> L-Selenomethionine. Selenohomocysteine + 5-Methyltetrahydropteroyltri-L-glutamate <=> L-Selenomethionine + Tetrahydropteroyltri-L-glutamate (R09365, EC 2.1.1.14). Catalysed by 5-methyltetrahydropteroyltriglutamate--homocysteine methyltransferase: ACEE_00780, ACEE_09920.
* L-Selenomethionine <=> Selenomethionyl-tRNA(Met). ATP + L-Selenomethionine + tRNA(Met) <=> AMP + Diphosphate + Selenomethionyl-tRNA(Met) (R04773, EC 6.1.1.10). Catalysed by methionyl-tRNA synthetase: metG (ACEE_02255).
* L-Selenocysteine <=> L-Selenocystathionine. O-Succinyl-L-homoserine + L-Selenocysteine <=> L-Selenocystathionine + Succinate (R04946, EC 2.5.1.48). Catalysed by cystathionine gamma-synthase: ACEE_03615.
* GA2 <=> Lactosylceramide. GA2 + H2O <=> Lactosylceramide + N-Acetyl-D-galactosamine (R03492, EC 3.2.1.52). Catalysed by hexosaminidase: ACEE_06000.
* 2',3'-Cyclic GMP <=> Guanosine 3'-phosphate. 2',3'-Cyclic GMP + H2O <=> Guanosine 3'-phosphate (R05135, EC 3.1.4.16). Catalysed by 2',3'-cyclic-nucleotide 2'-phosphodiesterase / 3'-nucleotidase: cpdB, ACEE_09320.
* Guanosine 3'-phosphate <=> Guanosine. Guanosine 3'-phosphate + H2O <=> Guanosine + Orthophosphate (R02148, EC 3.1.3.6). Catalysed by 2',3'-cyclic-nucleotide 2'-phosphodiesterase / 3'-nucleotidase: cpdB, ACEE_09320; 5'/3'-nucleotidase: surE.
* trans-3-Chloroacrylic acid <=> trans-3-Chloroallyl aldehyde. trans-3-Chloroallyl aldehyde + H2O <=> trans-3-Chloroacrylic acid + 2 H+ (R05237, EC 1.2.1.3). Catalysed by aldehyde dehydrogenase (NAD+): ACEE_08070.
* trans-3-Chloroallyl aldehyde <=> trans-3-Chloro-2-propene-1-ol. trans-3-Chloro-2-propene-1-ol + NAD+ <=> trans-3-Chloroallyl aldehyde + NADH + H+ (R05233, EC 1.1.1.1). Catalysed by S-(hydroxymethyl)glutathione dehydrogenase / alcohol dehydrogenase: ACEE_11055; acetaldehyde dehydrogenase / alcohol dehydrogenase: ACEE_01480.
* cis-3-Chloroacrylic acid <=> cis-3-Chloroallyl aldehyde. cis-3-Chloroallyl aldehyde + H2O <=> cis-3-Chloroacrylic acid + 2 H+ (R05238, EC 1.2.1.3). Catalysed by aldehyde dehydrogenase (NAD+): ACEE_08070.
* cis-3-Chloroallyl aldehyde <=> cis-3-Chloro-2-propene-1-ol. cis-3-Chloro-2-propene-1-ol + NAD+ <=> cis-3-Chloroallyl aldehyde + NADH + H+ (R05234, EC 1.1.1.1). Catalysed by S-(hydroxymethyl)glutathione dehydrogenase / alcohol dehydrogenase: ACEE_11055; acetaldehyde dehydrogenase / alcohol dehydrogenase: ACEE_01480.
* Chloroacetic acid <=> Chloroacetaldehyde. Chloroacetaldehyde + NAD+ + H2O <=> Chloroacetic acid + NADH + H+ (R05286, EC 1.2.1.3). Catalysed by aldehyde dehydrogenase (NAD+): ACEE_08070.
* FADH2 <=> FAD. FADH2 + NAD+ <=> FAD + NADH + H+ (R09748, EC 1.5.1.36). Catalysed by flavin reductase (NADH): hpaC.
* Reduced riboflavin <=> Riboflavin. Reduced riboflavin + NAD+ <=> Riboflavin + NADH + H+ (R09750, EC 1.5.1.36). Catalysed by flavin reductase (NADH): hpaC.
* L-Allothreonine <=> L-2-Amino-3-oxobutanoic acid. L-Allothreonine + NADP+ <=> L-2-Amino-3-oxobutanoic acid + NADPH + H+ (R10851, EC 1.1.1.381). Catalysed by 3-hydroxy acid dehydrogenase / malonic semialdehyde reductase: ACEE_02745.
* (S)-2-Aminobutanoate <=> 2-Oxobutanoate. (S)-2-Aminobutanoate + 2-Oxoglutarate <=> 2-Oxobutanoate + L-Glutamate (R10991, EC 2.6.1.42). Catalysed by branched-chain amino acid aminotransferase: ACEE_07090.
* (S)-2-Aminobutanoate <=> gamma-L-Glutamyl-L-2-aminobutyrate. ATP + L-Glutamate + (S)-2-Aminobutanoate <=> ADP + Orthophosphate + gamma-L-Glutamyl-L-2-aminobutyrate (R10993, EC 6.3.2.2). Catalysed by glutamate---cysteine ligase: ACEE_10600.
* H. pylori KDO2-lipid IVA <=> Stearoyl-KDO2-lipid IVA. Octadecanoyl-[acyl-carrier protein] + H. pylori KDO2-lipid IVA <=> Stearoyl-KDO2-lipid IVA + Acyl-carrier protein (R12193, EC 2.3.1.-). Catalysed by Kdo2-lipid IVA lauroyltransferase/acyltransferase: ACEE_02165.
* Acyl-[acyl-carrier protein] <=> Acyl phosphate. Acyl-[acyl-carrier protein] + Orthophosphate <=> Acyl phosphate + Acyl-carrier protein (R12240, EC 2.3.1.274). Catalysed by phosphate acyltransferase: ACEE_10915.
* Acyl-[acyl-carrier protein] + Malonyl-[acyl-carrier protein] <=> 3-Oxoacyl-[acyl-carrier protein] + CO2 + Acyl-carrier protein (R02768, EC 2.3.1.41). Catalysed by 3-oxoacyl-[acyl-carrier-protein] synthase I: ACEE_00910.

Other genes on the map:
* ACEE_09655: ATP synthase F0F1 subunit A [K02108]
* ACEE_09645: ATP synthase subunit B [K02109]
* ACEE_09650: ATP synthase subunit C [K02110]
* ACEE_09635: ATP F0F1 synthase subunit alpha [K02111; EC 7.1.2.2, 7.2.2.1]
* ACEE_09625: ATP synthase F0F1 subunit beta [K02112; EC 7.1.2.2, 7.2.2.1]
* ACEE_09640: ATP F0F1 synthase subunit delta [K02113]
* ACEE_09620: ATP synthase F0F1 subunit epsilon [K02114]
* ACEE_09630: ATP F0F1 synthase subunit gamma [K02115]
* nagB (ACEE_09270): glucosamine-6-phosphate deaminase [K02564; EC 3.5.99.6]
* ACEE_10630: ADP-heptose--LPS heptosyltransferase [K02841; EC 2.4.99.23]
* ACEE_10625: ADP-heptose--LPS heptosyltransferase [K02843; EC 2.4.99.24]
* ACEE_06185: RfaL protein [K02847; EC 2.4.99.26]
* ACEE_08840: pentahemic C cytochrome [K03532]
* ACEE_08850: molecular chaperone TorD [K03533]
* ACEE_07420: cell division protein FtsI [K03587; EC 3.4.16.4]
* ACEE_04590: peptidoglycan transglycosylase [K03814; EC 2.4.99.28]
* ACEE_00345: NADH dehydrogenase [K03885; EC 1.6.5.9]
* mrcB (ACEE_08725): bifunctional glycosyl transferase/transpeptidase [K05365; EC 2.4.99.28, 3.4.16.4]
* ACEE_06315: penicillin-binding protein [K05366; EC 2.4.99.28, 3.4.16.4]
* ACEE_09780: penicillin-binding protein 2 [K05515; EC 3.4.16.4]
* ACEE_09795: D-alanyl-D-alanine carboxypeptidase [K07258; EC 3.4.16.4]
* ACEE_01965: D-alanyl-D-alanine carboxypeptidase [K07259; EC 3.4.16.4, 3.4.21.-]
* ACEE_03585: nitrate reductase [K07821]

Name of this pathway: Metabolic pathways - Actinobacillus equuli subsp. equuli
KEGG pathway aeu01100

Modules complete in this genome:
* Valine/isoleucine biosynthesis, pyruvate => valine / 2-oxobutanoate => isoleucine (M00019)
* Serine biosynthesis, glycerate-3P => serine (M00020)
* Cysteine biosynthesis, serine => cysteine (M00021)
* Shikimate pathway, phosphoenolpyruvate + erythrose-4P => chorismate (M00022)
* Tryptophan biosynthesis, chorismate => tryptophan (M00023)
* Tetrahydrofolate biosynthesis, GTP => THF (M00126)
* Fumarate reductase, prokaryotes (M00150)
* Histidine biosynthesis, PRPP => histidine (M00026)
* Ornithine biosynthesis, glutamate => ornithine (M00028)
* De novo purine biosynthesis, PRPP + glutamine => IMP (M00048)
* Adenine ribonucleotide biosynthesis, IMP => ADP,ATP (M00049)
* Guanine ribonucleotide biosynthesis, IMP => GDP,GTP (M00050)
* Pyrimidine ribonucleotide biosynthesis, UMP => UDP/UTP,CDP/CTP (M00052)
* Deoxyribonucleotide biosynthesis, ADP/GDP/CDP/UDP => dATP/dGTP/dCTP/dUTP (M00053)
* beta-Oxidation, acyl-CoA synthesis (M00086)
* KDO2-lipid A biosynthesis, Raetz pathway, LpxL-LpxM type (M00060)
* CMP-KDO biosynthesis, ribulose-5P => CMP-KDO (M00063)
* ADP-LDmanHep biosynthesis, sedoheptulose-7P => ADP-LDmanHep (M00064)
* C1-unit interconversion, prokaryotes (M00140)
* Citrate cycle, second carbon oxidation, 2-oxoglutarate => oxaloacetate (M00011)
* Glycolysis, core module involving three-carbon compounds (M00002)
* Gluconeogenesis, oxaloacetate => fructose-6P (M00003)
* Pentose phosphate pathway (Pentose phosphate cycle) (M00004)
* PRPP biosynthesis, ribose-5P => PRPP (M00005)
* Pentose phosphate pathway, oxidative phase, glucose-6P => ribulose-5P (M00006)
* Menaquinone biosynthesis, chorismate (+ polyprenyl-PP) => menaquinol (M00116)
* Ubiquinone biosynthesis, prokaryotes, chorismate (+ polyprenyl-PP) => ubiquinol (M00117)
* Pentose phosphate pathway, non-oxidative phase, fructose-6P => ribose-5P (M00007)
* Proline biosynthesis, glutamate => proline (M00015)
* Lysine biosynthesis, succinyl-DAP pathway, aspartate => lysine (M00016)
* Methionine biosynthesis, aspartate => homoserine => methionine (M00017)
* Threonine biosynthesis, aspartate => homoserine => threonine (M00018)
* Coenzyme A biosynthesis, pantothenate => CoA (M00120)
* Heme biosynthesis, plants and bacteria, glutamate => heme (M00121)
* Biotin biosynthesis, pimeloyl-ACP/CoA => biotin (M00123)
* Ascorbate degradation, ascorbate => D-xylulose-5P (M00550)
* Galactose degradation, Leloir pathway, galactose => alpha-D-glucose-1P (M00632)
* UDP-Gal biosynthesis, Gal => UDP-Gal (M00554)
* Isoleucine biosynthesis, threonine => 2-oxobutanoate => isoleucine (M00570)
* Pimeloyl-ACP biosynthesis, BioC-BioH pathway, malonyl-ACP => pimeloyl-ACP (M00572)
* F-type ATPase, prokaryotes and chloroplasts (M00157)
* Phosphate acetyltransferase-acetate kinase pathway, acetyl-CoA => acetate (M00579)
* Leucine biosynthesis, 2-oxoisovalerate => 2-oxoisocaproate (M00432)
* Fatty acid biosynthesis, initiation (M00082)
* Fatty acid biosynthesis, elongation (M00083)
* CAM (Crassulacean acid metabolism), dark (M00168)
* Pyruvate oxidation, pyruvate => acetyl-CoA (M00307)
* Phosphatidylethanolamine (PE) biosynthesis, PA => PS => PE (M00093)
* Arginine biosynthesis, ornithine => arginine (M00844)
* Siroheme biosynthesis, glutamyl-tRNA => siroheme (M00846)
* Glycogen biosynthesis, glucose-1P => glycogen/starch (M00854)
* Lipoic acid biosynthesis, plants and bacteria, octanoyl-ACP => dihydrolipoyl-E2/H (M00881)
* Molybdenum cofactor biosynthesis, GTP => molybdenum cofactor (M00880)
* Pyrimidine deoxyribonucleotide biosynthesis, UDP => dTTP (M00938)
* CMP-Neu5Ac biosynthesis, bacteria, UDP-GlcNAc => CMP-Neu5Ac (M00922)
* Proline degradation, proline => glutamate (M00970)
* UDP-GlcNAc biosynthesis, prokaryotes, Fru-6P => UDP-GlcNAc (M00909)
* Pyridoxal phosphate biosynthesis, R5P + glyceraldehyde-3P + glutamine => pyridoxal-P (M00916)
* UDP-MurNAc biosynthesis, Fru-6P => UDP-MurNAc (M00995)
* PreQ1 biosynthesis, GTP => 7-Aminomethyl-7-deazaguanine (M00988)
* UDP-ManNAcA biosynthesis, UDP-GlcNAc => UDP-ManNAcA (M01014)
* UDP-Galf biosynthesis, UDP-Glc => UDP-Galf (M01004)
* dTDP-D-Fuc4NAc biosynthesis, Glc-1P => dTDP-D-Fuc4NAc (M01025)

Related pathways:
* Glycolysis / Gluconeogenesis; Citrate cycle (TCA cycle); Pentose phosphate pathway; Pentose and glucuronate interconversions; Fructose and mannose metabolism; Galactose metabolism; Ascorbate and aldarate metabolism; Fatty acid biosynthesis; Fatty acid degradation; Ubiquinone and other terpenoid-quinone biosynthesis; Oxidative phosphorylation; Arginine biosynthesis; Purine metabolism; Pyrimidine metabolism; Alanine, aspartate and glutamate metabolism; Glycine, serine and threonine metabolism; Monobactam biosynthesis; Cysteine and methionine metabolism; Valine, leucine and isoleucine degradation; Valine, leucine and isoleucine biosynthesis; Lysine biosynthesis; Lysine degradation; Arginine and proline metabolism; Carbapenem biosynthesis; Histidine metabolism; Tyrosine metabolism; Phenylalanine metabolism; Benzoate degradation; Tryptophan metabolism; Phenylalanine, tyrosine and tryptophan biosynthesis; Novobiocin biosynthesis; beta-Alanine metabolism; Taurine and hypotaurine metabolism; Selenocompound metabolism; Cyanoamino acid metabolism; D-Amino acid metabolism; Glutathione metabolism; Starch and sucrose metabolism; Other glycan degradation; Amino sugar and nucleotide sugar metabolism; Streptomycin biosynthesis; Polyketide sugar unit biosynthesis; Acarbose and validamycin biosynthesis; Lipopolysaccharide biosynthesis; O-Antigen nucleotide sugar biosynthesis; O-Antigen repeat unit biosynthesis; Exopolysaccharide biosynthesis; Peptidoglycan biosynthesis; Teichoic acid biosynthesis; Glycerolipid metabolism; Inositol phosphate metabolism; Glycerophospholipid metabolism; alpha-Linolenic acid metabolism; Sphingolipid metabolism; Pyruvate metabolism; Chloroalkane and chloroalkene degradation; Naphthalene degradation; Aminobenzoate degradation; Glyoxylate and dicarboxylate metabolism; Propanoate metabolism; Butanoate metabolism; C5-Branched dibasic acid metabolism; One carbon pool by folate; Methane metabolism; Carbon fixation by Calvin cycle; Other carbon fixation pathways; Thiamine metabolism; Riboflavin metabolism; Vitamin B6 metabolism; Nicotinate and nicotinamide metabolism; Pantothenate and CoA biosynthesis; Biotin metabolism; Lipoic acid metabolism; Folate biosynthesis; Porphyrin metabolism; Terpenoid backbone biosynthesis; Pinene, camphor and geraniol degradation; Nitrogen metabolism; Sulfur metabolism; Caprolactam degradation; Biosynthesis of various plant secondary metabolites
